One subsystem of The Consensus Genome-Scale Metabolic Model of Yeast (hongzhonglu/digital_cell_course), a genome-scale metabolic model of Saccharomyces cerevisiae S288C: 8 reactions and 20 genes.

- UDP-D-glucose [cytoplasm] → (1->3)-beta-D-glucan [cell envelope] + H+ [cytoplasm] + UDP [cytoplasm]. 1,3-beta-glucan synthase (EC 2.4.1.34), encoded by (RHO1 [YPR165W] and FKS1 [YLR342W]) or (RHO1 [YPR165W] and GSC2 [YGR032W]) or (RHO1 [YPR165W] and FKS3 [YMR306W]). PMID 7649185. MetaNetX ID curated (PR #220)
- UDP-D-glucose [cytoplasm] → (1->6)-beta-D-glucan [cell envelope] + H+ [cytoplasm] + UDP [cytoplasm]. 1,6-beta-glucan synthase, encoded by SKN1 [YGR143W] or KRE6 [YPR159W]. PMID 8321211.
- D-glucose 6-phosphate + UDP-D-glucose → alpha,alpha-trehalose 6-phosphate + H+ + UDP in the cytoplasm. alpha,alpha-trehalose-phosphate synthase (UDP-forming) (EC 2.4.1.15, 3.1.3.12), encoded by (TPS1 [YBR126C] and TPS2 [YDR074W] and TSL1 [YML100W]) or (TPS1 [YBR126C] and TPS2 [YDR074W] and TPS3 [YMR261C]). PMID 21623372. MetaNetX ID curated (PR #220)
- alpha,alpha-trehalose 6-phosphate + H2O → phosphate + trehalose in the cytoplasm. trehalose-phosphatase (EC 2.4.1.15, 3.1.3.12), encoded by (TPS1 [YBR126C] and TPS2 [YDR074W] and TSL1 [YML100W]) or (TPS1 [YBR126C] and TPS2 [YDR074W] and TPS3 [YMR261C]). PMID 21623372.
- (1->3)-beta-D-glucan + H2O → D-glucose in the extracellular. exo-1,3-beta-glucan glucohydrase (EC 3.2.1.58, 3.2.1.6), encoded by EXG2 [YDR261C] or BGL2 [YGR282C] or EXG1 [YLR300W] or DSE4 [YNR067C] or SPR1 [YOR190W]. PMID 8458852.
- UDP-D-glucose → glycogen + H+ + UDP in the cytoplasm. glycogen (starch) synthase (EC 2.4.1.11, 2.4.1.186), encoded by (GSY1 [YFR015C] and GLG2 [YJL137C]) or (GSY1 [YFR015C] and GLG1 [YKR058W]) or (GLG2 [YJL137C] and GSY2 [YLR258W]) or (GLG1 [YKR058W] and GSY2 [YLR258W]). PMID 8900126. MetaNetX ID curated (PR #220) | model.S(610,399) curated (PR #222)
- H2O + sucrose → D-fructose + D-glucose in the extracellular. sucrose hydrolyzing enzyme (EC 3.2.1.26), encoded by SUC2 [YIL162W].
- H2O + 6-O-alpha-D-glucopyranosyl-D-fructofuranose → D-fructose + D-glucose in the cytoplasm. alpha-glucosidase (EC 3.2.1.20), no gene assigned. added after the Biolog update (PR #149); sabiork:11700;6-O-alpha-D-glucopyranosyl-D-fructofuranose_C Source

Genes: RHO1, FKS1, GSC2, FKS3, SKN1, KRE6, TPS1, TPS2, TSL1, TPS3, EXG2, BGL2, EXG1, DSE4, SPR1, GSY1, GLG2, GLG1, GSY2, SUC2

Subsystem: Starch and sucrose metabolism